YL31 (AGStecher/OMM12-Resource): TCA cycle II (plants and fungi)
Organism: Flavonifractor plautii
18 reactions and 7 genes.

- H2O + Acetyl-CoA + Oxaloacetate => H+ + CoA + Citrate in the cytosol. acetyl-CoA:oxaloacetate C-acetyltransferase (thioester-hydrolysing) (EC 2.3.3.3, 2.3.3.16, 2.3.3.1, 4.1.3.7), encoded by QQR06622_1.
- Citrate <=> Isocitrate in the cytosol. citrate hydroxymutase (EC 4.2.1.3, 4.2.1.4), encoded by QQR05661_1.
- NAD + Isocitrate => CO2 + NADH + 2-Oxoglutarate in the cytosol. Isocitrate:NAD+ oxidoreductase (decarboxylating) (EC 1.1.1.87, 1.1.1.286), encoded by QQR05960_1.
- Isocitrate <=> H2O + cis-Aconitate in the cytosol. isocitrate hydro-lyase (cis-aconitate-forming) (EC 4.2.1.3, 4.2.1.4), encoded by QQR05661_1.
- Citrate <=> H2O + cis-Aconitate in the cytosol. citrate hydro-lyase (cis-aconitate-forming) (EC 4.2.1.3, 4.2.1.4), encoded by QQR05661_1.
- D-threo-Isocitric acid <=> H2O + cis-Aconitate in the cytosol. isocitrate hydro-lyase (cis-aconitate-forming) (EC 4.2.1.3, 4.2.1.4), encoded by QQR05661_1.
- D-erythro-Isocitric acid <=> H2O + cis-Aconitate in the cytosol. isocitrate hydro-lyase (cis-aconitate-forming) (EC 4.2.1.3, 4.2.1.4), encoded by QQR05661_1.
- Citrate <=> D-threo-Isocitric acid in the cytosol. citrate hydroxymutase (EC 4.2.1.3, 4.2.1.4), encoded by QQR05661_1.
- Citrate <=> D-erythro-Isocitric acid in the cytosol. citrate hydroxymutase (EC 4.2.1.3, 4.2.1.4), encoded by QQR05661_1.
- L-Malate <=> H2O + Fumarate in the cytosol. (S)-malate hydro-lyase (fumarate-forming) (EC 4.2.1.2), encoded by QQR04699_1 or QQR07463_1 or QQR07523_1.
- Fumarate + Menaquinol 8 => Succinate + Menaquinone 8 in the cytosol. fumarate reductase (EC 1.3.5.1), encoded by QQR05997_1.
- ATP + CoA + Succinate <=> Phosphate + ADP + Succinyl-CoA in the cytosol. Succinate:CoA ligase (ADP-forming) (EC 6.2.1.5), no gene assigned.
- Succinate + Ubiquinone-8 => Fumarate + Ubiquinol-8 in the cytosol. fumarate reductase complex (i.e. FRD, involved in anaerobic respiration, repressed in aerobic respiration) (EC 1.3.5.1), no gene assigned.
- Fumarate + 2-Demethylmenaquinol 8 => Succinate + 2-Demethylmenaquinone 8 in the cytosol. fumarate reductase (EC 1.3.5.1), encoded by QQR05997_1.
- Succinate + Ubiquinone-6 => Fumarate + Ubiquinol-6 in the cytosol. Succinic dehydrogenase (EC 1.3.5.1), no gene assigned.
- Fumarate [cytosol] + mql7 [extracellular space] <=> Succinate [cytosol] + Menaquinone 7 [extracellular space]. succinate dehydrogenase (menaquinol 7:0 proton) (EC 1.3.5.1), encoded by QQR05997_1.
- Fumarate [cytosol] + methymenaquinol 7 [extracellular space] => Succinate [cytosol] + methylmenaquinone 7 [extracellular space]. succinate dehydrogenase (methylmenaquinol 7: 0proton) (EC 1.3.5.1), encoded by QQR05997_1.
- H+ + ATP + CoA + Itaconate <=> Phosphate + ADP + Itaconyl-CoA in the cytosol. Itaconate:CoA ligase (ADP-forming) (EC 6.2.1.5), no gene assigned.